Diacylglycerol O-acyltransferase 1 (gene DGAT1, UniProt O75907, HMDBP00243, locus 8q24.3); also called ACAT-related gene product 1, Diglyceride acyltransferase, Acyl-CoA retinol O-fatty-acyltransferase, ARAT, Retinol O-fatty-acyltransferase (part 103 of 114)

Organism: Homo sapiens

Associated metabolites
TG(20:1(11Z)/22:5(7Z,10Z,13Z,16Z,19Z)/18:4(6Z,9Z,12Z,15Z)); TG(20:1(11Z)/22:5(7Z,10Z,13Z,16Z,19Z)/20:4(8Z,11Z,14Z,17Z)); TG(20:1(11Z)/22:5(7Z,10Z,13Z,16Z,19Z)/20:5(5Z,8Z,11Z,14Z,17Z)); TG(20:1(11Z)/22:5(7Z,10Z,13Z,16Z,19Z)/22:5(7Z,10Z,13Z,16Z,19Z)); TG(20:1(11Z)/22:5(7Z,10Z,13Z,16Z,19Z)/22:6(4Z,7Z,10Z,13Z,16Z,19Z)); TG(20:1(11Z)/22:5(7Z,10Z,13Z,16Z,19Z)/O-18:0); TG(20:1(11Z)/22:6(4Z,7Z,10Z,13Z,16Z,19Z)/20:1(11Z)); TG(20:1(11Z)/22:6(4Z,7Z,10Z,13Z,16Z,19Z)/20:3(5Z,8Z,11Z)); TG(20:1(11Z)/22:6(4Z,7Z,10Z,13Z,16Z,19Z)/22:1(13Z)); TG(20:1(11Z)/22:6(4Z,7Z,10Z,13Z,16Z,19Z)/24:1(15Z)); TG(20:1(11Z)/22:6(4Z,7Z,10Z,13Z,16Z,19Z)/18:2(9Z,12Z)); TG(20:1(11Z)/22:6(4Z,7Z,10Z,13Z,16Z,19Z)/18:3(6Z,9Z,12Z)); TG(20:1(11Z)/22:6(4Z,7Z,10Z,13Z,16Z,19Z)/20:2n6); TG(20:1(11Z)/22:6(4Z,7Z,10Z,13Z,16Z,19Z)/20:3n6); TG(20:1(11Z)/22:6(4Z,7Z,10Z,13Z,16Z,19Z)/20:4(5Z,8Z,11Z,14Z)); TG(20:1(11Z)/22:6(4Z,7Z,10Z,13Z,16Z,19Z)/22:2(13Z,16Z)); TG(20:1(11Z)/22:6(4Z,7Z,10Z,13Z,16Z,19Z)/22:4(7Z,10Z,13Z,16Z)); TG(20:1(11Z)/22:6(4Z,7Z,10Z,13Z,16Z,19Z)/22:5(4Z,7Z,10Z,13Z,16Z)); TG(20:1(11Z)/22:6(4Z,7Z,10Z,13Z,16Z,19Z)/18:3(9Z,12Z,15Z)); TG(20:1(11Z)/22:6(4Z,7Z,10Z,13Z,16Z,19Z)/18:4(6Z,9Z,12Z,15Z)); TG(20:1(11Z)/22:6(4Z,7Z,10Z,13Z,16Z,19Z)/20:4(8Z,11Z,14Z,17Z)); TG(20:1(11Z)/22:6(4Z,7Z,10Z,13Z,16Z,19Z)/20:5(5Z,8Z,11Z,14Z,17Z)); TG(20:1(11Z)/22:6(4Z,7Z,10Z,13Z,16Z,19Z)/22:5(7Z,10Z,13Z,16Z,19Z)); TG(20:1(11Z)/22:6(4Z,7Z,10Z,13Z,16Z,19Z)/22:6(4Z,7Z,10Z,13Z,16Z,19Z)); TG(20:1(11Z)/22:6(4Z,7Z,10Z,13Z,16Z,19Z)/O-18:0); TG(20:1(11Z)/O-18:0/20:1(11Z)); TG(20:1(11Z)/O-18:0/20:3(5Z,8Z,11Z)); TG(20:1(11Z)/O-18:0/22:1(13Z)); TG(20:1(11Z)/O-18:0/24:1(15Z)); TG(20:1(11Z)/O-18:0/18:2(9Z,12Z)); TG(20:1(11Z)/O-18:0/18:3(6Z,9Z,12Z)); TG(20:1(11Z)/O-18:0/20:2n6); TG(20:1(11Z)/O-18:0/20:3n6); TG(20:1(11Z)/O-18:0/20:4(5Z,8Z,11Z,14Z)); TG(20:1(11Z)/O-18:0/22:2(13Z,16Z)); TG(20:1(11Z)/O-18:0/22:4(7Z,10Z,13Z,16Z)); TG(20:1(11Z)/O-18:0/22:5(4Z,7Z,10Z,13Z,16Z)); TG(20:1(11Z)/O-18:0/18:3(9Z,12Z,15Z)); TG(20:1(11Z)/O-18:0/18:4(6Z,9Z,12Z,15Z)); TG(20:1(11Z)/O-18:0/20:4(8Z,11Z,14Z,17Z)); TG(20:1(11Z)/O-18:0/20:5(5Z,8Z,11Z,14Z,17Z)); TG(20:1(11Z)/O-18:0/22:5(7Z,10Z,13Z,16Z,19Z)); TG(20:1(11Z)/O-18:0/22:6(4Z,7Z,10Z,13Z,16Z,19Z)); TG(20:3(5Z,8Z,11Z)/14:0/20:3(5Z,8Z,11Z)); TG(20:3(5Z,8Z,11Z)/14:0/22:1(13Z)); TG(20:3(5Z,8Z,11Z)/14:0/24:1(15Z)); TG(20:3(5Z,8Z,11Z)/14:0/18:2(9Z,12Z)); TG(20:3(5Z,8Z,11Z)/14:0/18:3(6Z,9Z,12Z)); TG(20:3(5Z,8Z,11Z)/14:0/20:2n6); TG(20:3(5Z,8Z,11Z)/14:0/20:3n6); TG(20:3(5Z,8Z,11Z)/14:0/20:4(5Z,8Z,11Z,14Z)); TG(20:3(5Z,8Z,11Z)/14:0/22:2(13Z,16Z)); TG(20:3(5Z,8Z,11Z)/14:0/22:4(7Z,10Z,13Z,16Z)); TG(20:3(5Z,8Z,11Z)/14:0/22:5(4Z,7Z,10Z,13Z,16Z)); TG(20:3(5Z,8Z,11Z)/14:0/18:3(9Z,12Z,15Z)); TG(20:3(5Z,8Z,11Z)/14:0/18:4(6Z,9Z,12Z,15Z)); TG(20:3(5Z,8Z,11Z)/14:0/20:4(8Z,11Z,14Z,17Z)); TG(20:3(5Z,8Z,11Z)/14:0/20:5(5Z,8Z,11Z,14Z,17Z)); TG(20:3(5Z,8Z,11Z)/14:0/22:5(7Z,10Z,13Z,16Z,19Z)); TG(20:3(5Z,8Z,11Z)/14:0/22:6(4Z,7Z,10Z,13Z,16Z,19Z)); TG(20:3(5Z,8Z,11Z)/14:0/O-18:0); TG(20:3(5Z,8Z,11Z)/15:0/20:3(5Z,8Z,11Z)); TG(20:3(5Z,8Z,11Z)/15:0/22:1(13Z)); TG(20:3(5Z,8Z,11Z)/15:0/24:1(15Z)); TG(20:3(5Z,8Z,11Z)/15:0/18:2(9Z,12Z)); TG(20:3(5Z,8Z,11Z)/15:0/18:3(6Z,9Z,12Z)); TG(20:3(5Z,8Z,11Z)/15:0/20:2n6); TG(20:3(5Z,8Z,11Z)/15:0/20:3n6); TG(20:3(5Z,8Z,11Z)/15:0/20:4(5Z,8Z,11Z,14Z)); TG(20:3(5Z,8Z,11Z)/15:0/22:2(13Z,16Z)); TG(20:3(5Z,8Z,11Z)/15:0/22:4(7Z,10Z,13Z,16Z)); TG(20:3(5Z,8Z,11Z)/15:0/22:5(4Z,7Z,10Z,13Z,16Z)); TG(20:3(5Z,8Z,11Z)/15:0/18:3(9Z,12Z,15Z)); TG(20:3(5Z,8Z,11Z)/15:0/18:4(6Z,9Z,12Z,15Z)); TG(20:3(5Z,8Z,11Z)/15:0/20:4(8Z,11Z,14Z,17Z)); TG(20:3(5Z,8Z,11Z)/15:0/20:5(5Z,8Z,11Z,14Z,17Z)); TG(20:3(5Z,8Z,11Z)/15:0/22:5(7Z,10Z,13Z,16Z,19Z)); TG(20:3(5Z,8Z,11Z)/15:0/22:6(4Z,7Z,10Z,13Z,16Z,19Z)); TG(20:3(5Z,8Z,11Z)/15:0/O-18:0); TG(20:3(5Z,8Z,11Z)/16:0/20:3(5Z,8Z,11Z)); TG(20:3(5Z,8Z,11Z)/16:0/22:1(13Z)); TG(20:3(5Z,8Z,11Z)/16:0/24:1(15Z)); TG(20:3(5Z,8Z,11Z)/16:0/18:2(9Z,12Z)); TG(20:3(5Z,8Z,11Z)/16:0/18:3(6Z,9Z,12Z)); TG(20:3(5Z,8Z,11Z)/16:0/20:2n6); TG(20:3(5Z,8Z,11Z)/16:0/20:3n6); TG(20:3(5Z,8Z,11Z)/16:0/20:4(5Z,8Z,11Z,14Z)); TG(20:3(5Z,8Z,11Z)/16:0/22:2(13Z,16Z)); TG(20:3(5Z,8Z,11Z)/16:0/22:4(7Z,10Z,13Z,16Z)); TG(20:3(5Z,8Z,11Z)/16:0/22:5(4Z,7Z,10Z,13Z,16Z)); TG(20:3(5Z,8Z,11Z)/16:0/18:3(9Z,12Z,15Z)); TG(20:3(5Z,8Z,11Z)/16:0/18:4(6Z,9Z,12Z,15Z)); TG(20:3(5Z,8Z,11Z)/16:0/20:4(8Z,11Z,14Z,17Z)); TG(20:3(5Z,8Z,11Z)/16:0/20:5(5Z,8Z,11Z,14Z,17Z)); TG(20:3(5Z,8Z,11Z)/16:0/22:5(7Z,10Z,13Z,16Z,19Z)); TG(20:3(5Z,8Z,11Z)/16:0/22:6(4Z,7Z,10Z,13Z,16Z,19Z)); TG(20:3(5Z,8Z,11Z)/16:0/O-18:0); TG(20:3(5Z,8Z,11Z)/18:0/20:3(5Z,8Z,11Z)); TG(20:3(5Z,8Z,11Z)/18:0/22:1(13Z)); TG(20:3(5Z,8Z,11Z)/18:0/24:1(15Z)); TG(20:3(5Z,8Z,11Z)/18:0/18:2(9Z,12Z)); TG(20:3(5Z,8Z,11Z)/18:0/18:3(6Z,9Z,12Z)); TG(20:3(5Z,8Z,11Z)/18:0/20:2n6); TG(20:3(5Z,8Z,11Z)/18:0/20:3n6); TG(20:3(5Z,8Z,11Z)/18:0/20:4(5Z,8Z,11Z,14Z)); TG(20:3(5Z,8Z,11Z)/18:0/22:2(13Z,16Z)); TG(20:3(5Z,8Z,11Z)/18:0/22:4(7Z,10Z,13Z,16Z)); TG(20:3(5Z,8Z,11Z)/18:0/22:5(4Z,7Z,10Z,13Z,16Z)); TG(20:3(5Z,8Z,11Z)/18:0/18:3(9Z,12Z,15Z)); TG(20:3(5Z,8Z,11Z)/18:0/18:4(6Z,9Z,12Z,15Z)); TG(20:3(5Z,8Z,11Z)/18:0/20:4(8Z,11Z,14Z,17Z)); TG(20:3(5Z,8Z,11Z)/18:0/20:5(5Z,8Z,11Z,14Z,17Z)); TG(20:3(5Z,8Z,11Z)/18:0/22:5(7Z,10Z,13Z,16Z,19Z)); TG(20:3(5Z,8Z,11Z)/18:0/22:6(4Z,7Z,10Z,13Z,16Z,19Z)); TG(20:3(5Z,8Z,11Z)/18:0/O-18:0); TG(20:3(5Z,8Z,11Z)/20:0/20:3(5Z,8Z,11Z)); TG(20:3(5Z,8Z,11Z)/20:0/22:1(13Z)); TG(20:3(5Z,8Z,11Z)/20:0/24:1(15Z)); TG(20:3(5Z,8Z,11Z)/20:0/18:2(9Z,12Z)); TG(20:3(5Z,8Z,11Z)/20:0/18:3(6Z,9Z,12Z)); TG(20:3(5Z,8Z,11Z)/20:0/20:2n6); TG(20:3(5Z,8Z,11Z)/20:0/20:3n6); TG(20:3(5Z,8Z,11Z)/20:0/20:4(5Z,8Z,11Z,14Z)); TG(20:3(5Z,8Z,11Z)/20:0/22:2(13Z,16Z)); TG(20:3(5Z,8Z,11Z)/20:0/22:4(7Z,10Z,13Z,16Z)); TG(20:3(5Z,8Z,11Z)/20:0/22:5(4Z,7Z,10Z,13Z,16Z)); TG(20:3(5Z,8Z,11Z)/20:0/18:3(9Z,12Z,15Z)); TG(20:3(5Z,8Z,11Z)/20:0/18:4(6Z,9Z,12Z,15Z)); TG(20:3(5Z,8Z,11Z)/20:0/20:4(8Z,11Z,14Z,17Z)); TG(20:3(5Z,8Z,11Z)/20:0/20:5(5Z,8Z,11Z,14Z,17Z)); TG(20:3(5Z,8Z,11Z)/20:0/22:5(7Z,10Z,13Z,16Z,19Z)); TG(20:3(5Z,8Z,11Z)/20:0/22:6(4Z,7Z,10Z,13Z,16Z,19Z)); TG(20:3(5Z,8Z,11Z)/20:0/O-18:0); TG(20:3(5Z,8Z,11Z)/22:0/20:3(5Z,8Z,11Z)); TG(20:3(5Z,8Z,11Z)/22:0/22:1(13Z)); TG(20:3(5Z,8Z,11Z)/22:0/24:1(15Z)); TG(20:3(5Z,8Z,11Z)/22:0/18:2(9Z,12Z)); TG(20:3(5Z,8Z,11Z)/22:0/18:3(6Z,9Z,12Z)); TG(20:3(5Z,8Z,11Z)/22:0/20:2n6); TG(20:3(5Z,8Z,11Z)/22:0/20:3n6); TG(20:3(5Z,8Z,11Z)/22:0/20:4(5Z,8Z,11Z,14Z)); TG(20:3(5Z,8Z,11Z)/22:0/22:2(13Z,16Z)); TG(20:3(5Z,8Z,11Z)/22:0/22:4(7Z,10Z,13Z,16Z)); TG(20:3(5Z,8Z,11Z)/22:0/22:5(4Z,7Z,10Z,13Z,16Z)); TG(20:3(5Z,8Z,11Z)/22:0/18:3(9Z,12Z,15Z)); TG(20:3(5Z,8Z,11Z)/22:0/18:4(6Z,9Z,12Z,15Z)); TG(20:3(5Z,8Z,11Z)/22:0/20:4(8Z,11Z,14Z,17Z)); TG(20:3(5Z,8Z,11Z)/22:0/20:5(5Z,8Z,11Z,14Z,17Z)); TG(20:3(5Z,8Z,11Z)/22:0/22:5(7Z,10Z,13Z,16Z,19Z)); TG(20:3(5Z,8Z,11Z)/22:0/22:6(4Z,7Z,10Z,13Z,16Z,19Z)); TG(20:3(5Z,8Z,11Z)/22:0/O-18:0); TG(20:3(5Z,8Z,11Z)/24:0/20:3(5Z,8Z,11Z)); TG(20:3(5Z,8Z,11Z)/24:0/22:1(13Z)); TG(20:3(5Z,8Z,11Z)/24:0/24:1(15Z)); TG(20:3(5Z,8Z,11Z)/24:0/18:2(9Z,12Z)); TG(20:3(5Z,8Z,11Z)/24:0/18:3(6Z,9Z,12Z)); TG(20:3(5Z,8Z,11Z)/24:0/20:2n6); TG(20:3(5Z,8Z,11Z)/24:0/20:3n6); TG(20:3(5Z,8Z,11Z)/24:0/20:4(5Z,8Z,11Z,14Z)); TG(20:3(5Z,8Z,11Z)/24:0/22:2(13Z,16Z)); TG(20:3(5Z,8Z,11Z)/24:0/22:4(7Z,10Z,13Z,16Z)); TG(20:3(5Z,8Z,11Z)/24:0/22:5(4Z,7Z,10Z,13Z,16Z)); TG(20:3(5Z,8Z,11Z)/24:0/18:3(9Z,12Z,15Z)); TG(20:3(5Z,8Z,11Z)/24:0/18:4(6Z,9Z,12Z,15Z)); TG(20:3(5Z,8Z,11Z)/24:0/20:4(8Z,11Z,14Z,17Z)); TG(20:3(5Z,8Z,11Z)/24:0/20:5(5Z,8Z,11Z,14Z,17Z)); TG(20:3(5Z,8Z,11Z)/24:0/22:5(7Z,10Z,13Z,16Z,19Z)); TG(20:3(5Z,8Z,11Z)/24:0/22:6(4Z,7Z,10Z,13Z,16Z,19Z)); TG(20:3(5Z,8Z,11Z)/24:0/O-18:0); TG(20:3(5Z,8Z,11Z)/14:1(9Z)/20:3(5Z,8Z,11Z)); TG(20:3(5Z,8Z,11Z)/14:1(9Z)/22:1(13Z)); TG(20:3(5Z,8Z,11Z)/14:1(9Z)/24:1(15Z)); TG(20:3(5Z,8Z,11Z)/14:1(9Z)/18:2(9Z,12Z)); TG(20:3(5Z,8Z,11Z)/14:1(9Z)/18:3(6Z,9Z,12Z)); TG(20:3(5Z,8Z,11Z)/14:1(9Z)/20:2n6); TG(20:3(5Z,8Z,11Z)/14:1(9Z)/20:3n6); TG(20:3(5Z,8Z,11Z)/14:1(9Z)/20:4(5Z,8Z,11Z,14Z)); TG(20:3(5Z,8Z,11Z)/14:1(9Z)/22:2(13Z,16Z)); TG(20:3(5Z,8Z,11Z)/14:1(9Z)/22:4(7Z,10Z,13Z,16Z)); TG(20:3(5Z,8Z,11Z)/14:1(9Z)/22:5(4Z,7Z,10Z,13Z,16Z)); TG(20:3(5Z,8Z,11Z)/14:1(9Z)/18:3(9Z,12Z,15Z)); TG(20:3(5Z,8Z,11Z)/14:1(9Z)/18:4(6Z,9Z,12Z,15Z)); TG(20:3(5Z,8Z,11Z)/14:1(9Z)/20:4(8Z,11Z,14Z,17Z)); TG(20:3(5Z,8Z,11Z)/14:1(9Z)/20:5(5Z,8Z,11Z,14Z,17Z)); TG(20:3(5Z,8Z,11Z)/14:1(9Z)/22:5(7Z,10Z,13Z,16Z,19Z)); TG(20:3(5Z,8Z,11Z)/14:1(9Z)/22:6(4Z,7Z,10Z,13Z,16Z,19Z)); TG(20:3(5Z,8Z,11Z)/14:1(9Z)/O-18:0); TG(20:3(5Z,8Z,11Z)/16:1(9Z)/20:3(5Z,8Z,11Z)); TG(20:3(5Z,8Z,11Z)/16:1(9Z)/22:1(13Z)); TG(20:3(5Z,8Z,11Z)/16:1(9Z)/24:1(15Z)); TG(20:3(5Z,8Z,11Z)/16:1(9Z)/18:2(9Z,12Z)); TG(20:3(5Z,8Z,11Z)/16:1(9Z)/18:3(6Z,9Z,12Z)); TG(20:3(5Z,8Z,11Z)/16:1(9Z)/20:2n6); TG(20:3(5Z,8Z,11Z)/16:1(9Z)/20:3n6); TG(20:3(5Z,8Z,11Z)/16:1(9Z)/20:4(5Z,8Z,11Z,14Z)); TG(20:3(5Z,8Z,11Z)/16:1(9Z)/22:2(13Z,16Z)); TG(20:3(5Z,8Z,11Z)/16:1(9Z)/22:4(7Z,10Z,13Z,16Z)); TG(20:3(5Z,8Z,11Z)/16:1(9Z)/22:5(4Z,7Z,10Z,13Z,16Z)); TG(20:3(5Z,8Z,11Z)/16:1(9Z)/18:3(9Z,12Z,15Z)); TG(20:3(5Z,8Z,11Z)/16:1(9Z)/18:4(6Z,9Z,12Z,15Z)); TG(20:3(5Z,8Z,11Z)/16:1(9Z)/20:4(8Z,11Z,14Z,17Z)); TG(20:3(5Z,8Z,11Z)/16:1(9Z)/20:5(5Z,8Z,11Z,14Z,17Z)); TG(20:3(5Z,8Z,11Z)/16:1(9Z)/22:5(7Z,10Z,13Z,16Z,19Z)); TG(20:3(5Z,8Z,11Z)/16:1(9Z)/22:6(4Z,7Z,10Z,13Z,16Z,19Z)); TG(20:3(5Z,8Z,11Z)/16:1(9Z)/O-18:0); TG(20:3(5Z,8Z,11Z)/18:1(11Z)/20:3(5Z,8Z,11Z)); TG(20:3(5Z,8Z,11Z)/18:1(11Z)/22:1(13Z)); TG(20:3(5Z,8Z,11Z)/18:1(11Z)/24:1(15Z)); TG(20:3(5Z,8Z,11Z)/18:1(11Z)/18:2(9Z,12Z)); TG(20:3(5Z,8Z,11Z)/18:1(11Z)/18:3(6Z,9Z,12Z)); TG(20:3(5Z,8Z,11Z)/18:1(11Z)/20:2n6); TG(20:3(5Z,8Z,11Z)/18:1(11Z)/20:3n6); TG(20:3(5Z,8Z,11Z)/18:1(11Z)/20:4(5Z,8Z,11Z,14Z)); TG(20:3(5Z,8Z,11Z)/18:1(11Z)/22:2(13Z,16Z)); TG(20:3(5Z,8Z,11Z)/18:1(11Z)/22:4(7Z,10Z,13Z,16Z)); TG(20:3(5Z,8Z,11Z)/18:1(11Z)/22:5(4Z,7Z,10Z,13Z,16Z)); TG(20:3(5Z,8Z,11Z)/18:1(11Z)/18:3(9Z,12Z,15Z)); TG(20:3(5Z,8Z,11Z)/18:1(11Z)/18:4(6Z,9Z,12Z,15Z)); TG(20:3(5Z,8Z,11Z)/18:1(11Z)/20:4(8Z,11Z,14Z,17Z)); TG(20:3(5Z,8Z,11Z)/18:1(11Z)/20:5(5Z,8Z,11Z,14Z,17Z)); TG(20:3(5Z,8Z,11Z)/18:1(11Z)/22:5(7Z,10Z,13Z,16Z,19Z)); TG(20:3(5Z,8Z,11Z)/18:1(11Z)/22:6(4Z,7Z,10Z,13Z,16Z,19Z)); TG(20:3(5Z,8Z,11Z)/18:1(11Z)/O-18:0); TG(20:3(5Z,8Z,11Z)/18:1(9Z)/20:3(5Z,8Z,11Z)); TG(20:3(5Z,8Z,11Z)/18:1(9Z)/22:1(13Z)); TG(20:3(5Z,8Z,11Z)/18:1(9Z)/24:1(15Z)); TG(20:3(5Z,8Z,11Z)/18:1(9Z)/18:2(9Z,12Z)); TG(20:3(5Z,8Z,11Z)/18:1(9Z)/18:3(6Z,9Z,12Z)); TG(20:3(5Z,8Z,11Z)/18:1(9Z)/20:2n6); TG(20:3(5Z,8Z,11Z)/18:1(9Z)/20:3n6); TG(20:3(5Z,8Z,11Z)/18:1(9Z)/20:4(5Z,8Z,11Z,14Z)); TG(20:3(5Z,8Z,11Z)/18:1(9Z)/22:2(13Z,16Z)); TG(20:3(5Z,8Z,11Z)/18:1(9Z)/22:4(7Z,10Z,13Z,16Z)); TG(20:3(5Z,8Z,11Z)/18:1(9Z)/22:5(4Z,7Z,10Z,13Z,16Z)); TG(20:3(5Z,8Z,11Z)/18:1(9Z)/18:3(9Z,12Z,15Z)); TG(20:3(5Z,8Z,11Z)/18:1(9Z)/18:4(6Z,9Z,12Z,15Z)); TG(20:3(5Z,8Z,11Z)/18:1(9Z)/20:4(8Z,11Z,14Z,17Z)); TG(20:3(5Z,8Z,11Z)/18:1(9Z)/20:5(5Z,8Z,11Z,14Z,17Z)); TG(20:3(5Z,8Z,11Z)/18:1(9Z)/22:5(7Z,10Z,13Z,16Z,19Z)); TG(20:3(5Z,8Z,11Z)/18:1(9Z)/22:6(4Z,7Z,10Z,13Z,16Z,19Z)); TG(20:3(5Z,8Z,11Z)/18:1(9Z)/O-18:0); TG(20:3(5Z,8Z,11Z)/20:1(11Z)/20:3(5Z,8Z,11Z)); TG(20:3(5Z,8Z,11Z)/20:1(11Z)/22:1(13Z)); TG(20:3(5Z,8Z,11Z)/20:1(11Z)/24:1(15Z)); TG(20:3(5Z,8Z,11Z)/20:1(11Z)/18:2(9Z,12Z)); TG(20:3(5Z,8Z,11Z)/20:1(11Z)/18:3(6Z,9Z,12Z)); TG(20:3(5Z,8Z,11Z)/20:1(11Z)/20:2n6); TG(20:3(5Z,8Z,11Z)/20:1(11Z)/20:3n6); TG(20:3(5Z,8Z,11Z)/20:1(11Z)/20:4(5Z,8Z,11Z,14Z)); TG(20:3(5Z,8Z,11Z)/20:1(11Z)/22:2(13Z,16Z)); TG(20:3(5Z,8Z,11Z)/20:1(11Z)/22:4(7Z,10Z,13Z,16Z)); TG(20:3(5Z,8Z,11Z)/20:1(11Z)/22:5(4Z,7Z,10Z,13Z,16Z)); TG(20:3(5Z,8Z,11Z)/20:1(11Z)/18:3(9Z,12Z,15Z)); TG(20:3(5Z,8Z,11Z)/20:1(11Z)/18:4(6Z,9Z,12Z,15Z)); TG(20:3(5Z,8Z,11Z)/20:1(11Z)/20:4(8Z,11Z,14Z,17Z)); TG(20:3(5Z,8Z,11Z)/20:1(11Z)/20:5(5Z,8Z,11Z,14Z,17Z)); TG(20:3(5Z,8Z,11Z)/20:1(11Z)/22:5(7Z,10Z,13Z,16Z,19Z)); TG(20:3(5Z,8Z,11Z)/20:1(11Z)/22:6(4Z,7Z,10Z,13Z,16Z,19Z)); TG(20:3(5Z,8Z,11Z)/20:1(11Z)/O-18:0); TG(20:3(5Z,8Z,11Z)/20:3(5Z,8Z,11Z)/20:3(5Z,8Z,11Z)); TG(20:3(5Z,8Z,11Z)/20:3(5Z,8Z,11Z)/22:1(13Z)); TG(20:3(5Z,8Z,11Z)/20:3(5Z,8Z,11Z)/24:1(15Z)); TG(20:3(5Z,8Z,11Z)/20:3(5Z,8Z,11Z)/18:2(9Z,12Z)); TG(20:3(5Z,8Z,11Z)/20:3(5Z,8Z,11Z)/18:3(6Z,9Z,12Z)); TG(20:3(5Z,8Z,11Z)/20:3(5Z,8Z,11Z)/20:2n6); TG(20:3(5Z,8Z,11Z)/20:3(5Z,8Z,11Z)/20:3n6); TG(20:3(5Z,8Z,11Z)/20:3(5Z,8Z,11Z)/20:4(5Z,8Z,11Z,14Z)); TG(20:3(5Z,8Z,11Z)/20:3(5Z,8Z,11Z)/22:2(13Z,16Z)); TG(20:3(5Z,8Z,11Z)/20:3(5Z,8Z,11Z)/22:4(7Z,10Z,13Z,16Z)); TG(20:3(5Z,8Z,11Z)/20:3(5Z,8Z,11Z)/22:5(4Z,7Z,10Z,13Z,16Z)); TG(20:3(5Z,8Z,11Z)/20:3(5Z,8Z,11Z)/18:3(9Z,12Z,15Z)); TG(20:3(5Z,8Z,11Z)/20:3(5Z,8Z,11Z)/18:4(6Z,9Z,12Z,15Z)); TG(20:3(5Z,8Z,11Z)/20:3(5Z,8Z,11Z)/20:4(8Z,11Z,14Z,17Z)); TG(20:3(5Z,8Z,11Z)/20:3(5Z,8Z,11Z)/20:5(5Z,8Z,11Z,14Z,17Z)); TG(20:3(5Z,8Z,11Z)/20:3(5Z,8Z,11Z)/22:5(7Z,10Z,13Z,16Z,19Z)); TG(20:3(5Z,8Z,11Z)/20:3(5Z,8Z,11Z)/22:6(4Z,7Z,10Z,13Z,16Z,19Z)); TG(20:3(5Z,8Z,11Z)/20:3(5Z,8Z,11Z)/O-18:0); TG(20:3(5Z,8Z,11Z)/22:1(13Z)/20:3(5Z,8Z,11Z)); TG(20:3(5Z,8Z,11Z)/22:1(13Z)/22:1(13Z)); TG(20:3(5Z,8Z,11Z)/22:1(13Z)/24:1(15Z)); TG(20:3(5Z,8Z,11Z)/22:1(13Z)/18:2(9Z,12Z)); TG(20:3(5Z,8Z,11Z)/22:1(13Z)/18:3(6Z,9Z,12Z)); TG(20:3(5Z,8Z,11Z)/22:1(13Z)/20:2n6); TG(20:3(5Z,8Z,11Z)/22:1(13Z)/20:3n6); TG(20:3(5Z,8Z,11Z)/22:1(13Z)/20:4(5Z,8Z,11Z,14Z)); TG(20:3(5Z,8Z,11Z)/22:1(13Z)/22:2(13Z,16Z)); TG(20:3(5Z,8Z,11Z)/22:1(13Z)/22:4(7Z,10Z,13Z,16Z)); TG(20:3(5Z,8Z,11Z)/22:1(13Z)/22:5(4Z,7Z,10Z,13Z,16Z)); TG(20:3(5Z,8Z,11Z)/22:1(13Z)/18:3(9Z,12Z,15Z)); TG(20:3(5Z,8Z,11Z)/22:1(13Z)/18:4(6Z,9Z,12Z,15Z)); TG(20:3(5Z,8Z,11Z)/22:1(13Z)/20:4(8Z,11Z,14Z,17Z)); TG(20:3(5Z,8Z,11Z)/22:1(13Z)/20:5(5Z,8Z,11Z,14Z,17Z)); TG(20:3(5Z,8Z,11Z)/22:1(13Z)/22:5(7Z,10Z,13Z,16Z,19Z)); TG(20:3(5Z,8Z,11Z)/22:1(13Z)/22:6(4Z,7Z,10Z,13Z,16Z,19Z)); TG(20:3(5Z,8Z,11Z)/22:1(13Z)/O-18:0); TG(20:3(5Z,8Z,11Z)/24:1(15Z)/20:3(5Z,8Z,11Z)); TG(20:3(5Z,8Z,11Z)/24:1(15Z)/22:1(13Z)); TG(20:3(5Z,8Z,11Z)/24:1(15Z)/24:1(15Z)); TG(20:3(5Z,8Z,11Z)/24:1(15Z)/18:2(9Z,12Z)); TG(20:3(5Z,8Z,11Z)/24:1(15Z)/18:3(6Z,9Z,12Z)); TG(20:3(5Z,8Z,11Z)/24:1(15Z)/20:2n6); TG(20:3(5Z,8Z,11Z)/24:1(15Z)/20:3n6); TG(20:3(5Z,8Z,11Z)/24:1(15Z)/20:4(5Z,8Z,11Z,14Z)); TG(20:3(5Z,8Z,11Z)/24:1(15Z)/22:2(13Z,16Z)); TG(20:3(5Z,8Z,11Z)/24:1(15Z)/22:4(7Z,10Z,13Z,16Z)); TG(20:3(5Z,8Z,11Z)/24:1(15Z)/22:5(4Z,7Z,10Z,13Z,16Z)); TG(20:3(5Z,8Z,11Z)/24:1(15Z)/18:3(9Z,12Z,15Z)); TG(20:3(5Z,8Z,11Z)/24:1(15Z)/18:4(6Z,9Z,12Z,15Z)); TG(20:3(5Z,8Z,11Z)/24:1(15Z)/20:4(8Z,11Z,14Z,17Z)); TG(20:3(5Z,8Z,11Z)/24:1(15Z)/20:5(5Z,8Z,11Z,14Z,17Z)); TG(20:3(5Z,8Z,11Z)/24:1(15Z)/22:5(7Z,10Z,13Z,16Z,19Z)); TG(20:3(5Z,8Z,11Z)/24:1(15Z)/22:6(4Z,7Z,10Z,13Z,16Z,19Z)); TG(20:3(5Z,8Z,11Z)/24:1(15Z)/O-18:0); TG(20:3(5Z,8Z,11Z)/18:2(9Z,12Z)/20:3(5Z,8Z,11Z)); TG(20:3(5Z,8Z,11Z)/18:2(9Z,12Z)/22:1(13Z)); TG(20:3(5Z,8Z,11Z)/18:2(9Z,12Z)/24:1(15Z)); TG(20:3(5Z,8Z,11Z)/18:2(9Z,12Z)/18:2(9Z,12Z)); TG(20:3(5Z,8Z,11Z)/18:2(9Z,12Z)/18:3(6Z,9Z,12Z)); TG(20:3(5Z,8Z,11Z)/18:2(9Z,12Z)/20:2n6); TG(20:3(5Z,8Z,11Z)/18:2(9Z,12Z)/20:3n6); TG(20:3(5Z,8Z,11Z)/18:2(9Z,12Z)/20:4(5Z,8Z,11Z,14Z)); TG(20:3(5Z,8Z,11Z)/18:2(9Z,12Z)/22:2(13Z,16Z)); TG(20:3(5Z,8Z,11Z)/18:2(9Z,12Z)/22:4(7Z,10Z,13Z,16Z)); TG(20:3(5Z,8Z,11Z)/18:2(9Z,12Z)/22:5(4Z,7Z,10Z,13Z,16Z)); TG(20:3(5Z,8Z,11Z)/18:2(9Z,12Z)/18:3(9Z,12Z,15Z)); TG(20:3(5Z,8Z,11Z)/18:2(9Z,12Z)/18:4(6Z,9Z,12Z,15Z)); TG(20:3(5Z,8Z,11Z)/18:2(9Z,12Z)/20:4(8Z,11Z,14Z,17Z)); TG(20:3(5Z,8Z,11Z)/18:2(9Z,12Z)/20:5(5Z,8Z,11Z,14Z,17Z)); TG(20:3(5Z,8Z,11Z)/18:2(9Z,12Z)/22:5(7Z,10Z,13Z,16Z,19Z)); TG(20:3(5Z,8Z,11Z)/18:2(9Z,12Z)/22:6(4Z,7Z,10Z,13Z,16Z,19Z)); TG(20:3(5Z,8Z,11Z)/18:2(9Z,12Z)/O-18:0); TG(20:3(5Z,8Z,11Z)/18:3(6Z,9Z,12Z)/20:3(5Z,8Z,11Z)); TG(20:3(5Z,8Z,11Z)/18:3(6Z,9Z,12Z)/22:1(13Z)); TG(20:3(5Z,8Z,11Z)/18:3(6Z,9Z,12Z)/24:1(15Z)); TG(20:3(5Z,8Z,11Z)/18:3(6Z,9Z,12Z)/18:2(9Z,12Z)); TG(20:3(5Z,8Z,11Z)/18:3(6Z,9Z,12Z)/18:3(6Z,9Z,12Z)); TG(20:3(5Z,8Z,11Z)/18:3(6Z,9Z,12Z)/20:2n6); TG(20:3(5Z,8Z,11Z)/18:3(6Z,9Z,12Z)/20:3n6); TG(20:3(5Z,8Z,11Z)/18:3(6Z,9Z,12Z)/20:4(5Z,8Z,11Z,14Z)); TG(20:3(5Z,8Z,11Z)/18:3(6Z,9Z,12Z)/22:2(13Z,16Z)); TG(20:3(5Z,8Z,11Z)/18:3(6Z,9Z,12Z)/22:4(7Z,10Z,13Z,16Z)); TG(20:3(5Z,8Z,11Z)/18:3(6Z,9Z,12Z)/22:5(4Z,7Z,10Z,13Z,16Z)); TG(20:3(5Z,8Z,11Z)/18:3(6Z,9Z,12Z)/18:3(9Z,12Z,15Z)); TG(20:3(5Z,8Z,11Z)/18:3(6Z,9Z,12Z)/18:4(6Z,9Z,12Z,15Z)); TG(20:3(5Z,8Z,11Z)/18:3(6Z,9Z,12Z)/20:4(8Z,11Z,14Z,17Z)); TG(20:3(5Z,8Z,11Z)/18:3(6Z,9Z,12Z)/20:5(5Z,8Z,11Z,14Z,17Z)); TG(20:3(5Z,8Z,11Z)/18:3(6Z,9Z,12Z)/22:5(7Z,10Z,13Z,16Z,19Z)); TG(20:3(5Z,8Z,11Z)/18:3(6Z,9Z,12Z)/22:6(4Z,7Z,10Z,13Z,16Z,19Z)); TG(20:3(5Z,8Z,11Z)/18:3(6Z,9Z,12Z)/O-18:0); TG(20:3(5Z,8Z,11Z)/20:2n6/20:3(5Z,8Z,11Z)); TG(20:3(5Z,8Z,11Z)/20:2n6/22:1(13Z)); TG(20:3(5Z,8Z,11Z)/20:2n6/24:1(15Z)); TG(20:3(5Z,8Z,11Z)/20:2n6/18:2(9Z,12Z)); TG(20:3(5Z,8Z,11Z)/20:2n6/18:3(6Z,9Z,12Z)); TG(20:3(5Z,8Z,11Z)/20:2n6/20:2n6); TG(20:3(5Z,8Z,11Z)/20:2n6/20:3n6); TG(20:3(5Z,8Z,11Z)/20:2n6/20:4(5Z,8Z,11Z,14Z)); TG(20:3(5Z,8Z,11Z)/20:2n6/22:2(13Z,16Z)); TG(20:3(5Z,8Z,11Z)/20:2n6/22:4(7Z,10Z,13Z,16Z)); TG(20:3(5Z,8Z,11Z)/20:2n6/22:5(4Z,7Z,10Z,13Z,16Z)); TG(20:3(5Z,8Z,11Z)/20:2n6/18:3(9Z,12Z,15Z)); TG(20:3(5Z,8Z,11Z)/20:2n6/18:4(6Z,9Z,12Z,15Z)); TG(20:3(5Z,8Z,11Z)/20:2n6/20:4(8Z,11Z,14Z,17Z)); TG(20:3(5Z,8Z,11Z)/20:2n6/20:5(5Z,8Z,11Z,14Z,17Z)); TG(20:3(5Z,8Z,11Z)/20:2n6/22:5(7Z,10Z,13Z,16Z,19Z)); TG(20:3(5Z,8Z,11Z)/20:2n6/22:6(4Z,7Z,10Z,13Z,16Z,19Z)); TG(20:3(5Z,8Z,11Z)/20:2n6/O-18:0); TG(20:3(5Z,8Z,11Z)/20:3n6/20:3(5Z,8Z,11Z)); TG(20:3(5Z,8Z,11Z)/20:3n6/22:1(13Z)); TG(20:3(5Z,8Z,11Z)/20:3n6/24:1(15Z)); TG(20:3(5Z,8Z,11Z)/20:3n6/18:2(9Z,12Z)); TG(20:3(5Z,8Z,11Z)/20:3n6/18:3(6Z,9Z,12Z)); TG(20:3(5Z,8Z,11Z)/20:3n6/20:2n6); TG(20:3(5Z,8Z,11Z)/20:3n6/20:3n6); TG(20:3(5Z,8Z,11Z)/20:3n6/20:4(5Z,8Z,11Z,14Z)); TG(20:3(5Z,8Z,11Z)/20:3n6/22:2(13Z,16Z)); TG(20:3(5Z,8Z,11Z)/20:3n6/22:4(7Z,10Z,13Z,16Z)); TG(20:3(5Z,8Z,11Z)/20:3n6/22:5(4Z,7Z,10Z,13Z,16Z)); TG(20:3(5Z,8Z,11Z)/20:3n6/18:3(9Z,12Z,15Z)); TG(20:3(5Z,8Z,11Z)/20:3n6/18:4(6Z,9Z,12Z,15Z)); TG(20:3(5Z,8Z,11Z)/20:3n6/20:4(8Z,11Z,14Z,17Z)); TG(20:3(5Z,8Z,11Z)/20:3n6/20:5(5Z,8Z,11Z,14Z,17Z)); TG(20:3(5Z,8Z,11Z)/20:3n6/22:5(7Z,10Z,13Z,16Z,19Z)); TG(20:3(5Z,8Z,11Z)/20:3n6/22:6(4Z,7Z,10Z,13Z,16Z,19Z)); TG(20:3(5Z,8Z,11Z)/20:3n6/O-18:0); TG(20:3(5Z,8Z,11Z)/20:4(5Z,8Z,11Z,14Z)/20:3(5Z,8Z,11Z)); TG(20:3(5Z,8Z,11Z)/20:4(5Z,8Z,11Z,14Z)/22:1(13Z)); TG(20:3(5Z,8Z,11Z)/20:4(5Z,8Z,11Z,14Z)/24:1(15Z)); TG(20:3(5Z,8Z,11Z)/20:4(5Z,8Z,11Z,14Z)/18:2(9Z,12Z)); TG(20:3(5Z,8Z,11Z)/20:4(5Z,8Z,11Z,14Z)/18:3(6Z,9Z,12Z)); TG(20:3(5Z,8Z,11Z)/20:4(5Z,8Z,11Z,14Z)/20:2n6); TG(20:3(5Z,8Z,11Z)/20:4(5Z,8Z,11Z,14Z)/20:3n6); TG(20:3(5Z,8Z,11Z)/20:4(5Z,8Z,11Z,14Z)/20:4(5Z,8Z,11Z,14Z)); TG(20:3(5Z,8Z,11Z)/20:4(5Z,8Z,11Z,14Z)/22:2(13Z,16Z)); TG(20:3(5Z,8Z,11Z)/20:4(5Z,8Z,11Z,14Z)/22:4(7Z,10Z,13Z,16Z)); TG(20:3(5Z,8Z,11Z)/20:4(5Z,8Z,11Z,14Z)/22:5(4Z,7Z,10Z,13Z,16Z)); TG(20:3(5Z,8Z,11Z)/20:4(5Z,8Z,11Z,14Z)/18:3(9Z,12Z,15Z)); TG(20:3(5Z,8Z,11Z)/20:4(5Z,8Z,11Z,14Z)/18:4(6Z,9Z,12Z,15Z)); TG(20:3(5Z,8Z,11Z)/20:4(5Z,8Z,11Z,14Z)/20:4(8Z,11Z,14Z,17Z)); TG(20:3(5Z,8Z,11Z)/20:4(5Z,8Z,11Z,14Z)/20:5(5Z,8Z,11Z,14Z,17Z)); TG(20:3(5Z,8Z,11Z)/20:4(5Z,8Z,11Z,14Z)/22:5(7Z,10Z,13Z,16Z,19Z)); TG(20:3(5Z,8Z,11Z)/20:4(5Z,8Z,11Z,14Z)/22:6(4Z,7Z,10Z,13Z,16Z,19Z)); TG(20:3(5Z,8Z,11Z)/20:4(5Z,8Z,11Z,14Z)/O-18:0); TG(20:3(5Z,8Z,11Z)/22:2(13Z,16Z)/20:3(5Z,8Z,11Z)); TG(20:3(5Z,8Z,11Z)/22:2(13Z,16Z)/22:1(13Z)); TG(20:3(5Z,8Z,11Z)/22:2(13Z,16Z)/24:1(15Z)); TG(20:3(5Z,8Z,11Z)/22:2(13Z,16Z)/18:2(9Z,12Z)); TG(20:3(5Z,8Z,11Z)/22:2(13Z,16Z)/18:3(6Z,9Z,12Z)); TG(20:3(5Z,8Z,11Z)/22:2(13Z,16Z)/20:2n6); TG(20:3(5Z,8Z,11Z)/22:2(13Z,16Z)/20:3n6); TG(20:3(5Z,8Z,11Z)/22:2(13Z,16Z)/20:4(5Z,8Z,11Z,14Z)); TG(20:3(5Z,8Z,11Z)/22:2(13Z,16Z)/22:2(13Z,16Z)); TG(20:3(5Z,8Z,11Z)/22:2(13Z,16Z)/22:4(7Z,10Z,13Z,16Z)); TG(20:3(5Z,8Z,11Z)/22:2(13Z,16Z)/22:5(4Z,7Z,10Z,13Z,16Z)); TG(20:3(5Z,8Z,11Z)/22:2(13Z,16Z)/18:3(9Z,12Z,15Z)); TG(20:3(5Z,8Z,11Z)/22:2(13Z,16Z)/18:4(6Z,9Z,12Z,15Z)); TG(20:3(5Z,8Z,11Z)/22:2(13Z,16Z)/20:4(8Z,11Z,14Z,17Z)); TG(20:3(5Z,8Z,11Z)/22:2(13Z,16Z)/20:5(5Z,8Z,11Z,14Z,17Z)); TG(20:3(5Z,8Z,11Z)/22:2(13Z,16Z)/22:5(7Z,10Z,13Z,16Z,19Z)); TG(20:3(5Z,8Z,11Z)/22:2(13Z,16Z)/22:6(4Z,7Z,10Z,13Z,16Z,19Z)); TG(20:3(5Z,8Z,11Z)/22:2(13Z,16Z)/O-18:0); TG(20:3(5Z,8Z,11Z)/22:4(7Z,10Z,13Z,16Z)/20:3(5Z,8Z,11Z)); TG(20:3(5Z,8Z,11Z)/22:4(7Z,10Z,13Z,16Z)/22:1(13Z)); TG(20:3(5Z,8Z,11Z)/22:4(7Z,10Z,13Z,16Z)/24:1(15Z)); TG(20:3(5Z,8Z,11Z)/22:4(7Z,10Z,13Z,16Z)/18:2(9Z,12Z)); TG(20:3(5Z,8Z,11Z)/22:4(7Z,10Z,13Z,16Z)/18:3(6Z,9Z,12Z)); TG(20:3(5Z,8Z,11Z)/22:4(7Z,10Z,13Z,16Z)/20:2n6); TG(20:3(5Z,8Z,11Z)/22:4(7Z,10Z,13Z,16Z)/20:3n6); TG(20:3(5Z,8Z,11Z)/22:4(7Z,10Z,13Z,16Z)/20:4(5Z,8Z,11Z,14Z)); TG(20:3(5Z,8Z,11Z)/22:4(7Z,10Z,13Z,16Z)/22:2(13Z,16Z)); TG(20:3(5Z,8Z,11Z)/22:4(7Z,10Z,13Z,16Z)/22:4(7Z,10Z,13Z,16Z)); TG(20:3(5Z,8Z,11Z)/22:4(7Z,10Z,13Z,16Z)/22:5(4Z,7Z,10Z,13Z,16Z)); TG(20:3(5Z,8Z,11Z)/22:4(7Z,10Z,13Z,16Z)/18:3(9Z,12Z,15Z)); TG(20:3(5Z,8Z,11Z)/22:4(7Z,10Z,13Z,16Z)/18:4(6Z,9Z,12Z,15Z)); TG(20:3(5Z,8Z,11Z)/22:4(7Z,10Z,13Z,16Z)/20:4(8Z,11Z,14Z,17Z)); TG(20:3(5Z,8Z,11Z)/22:4(7Z,10Z,13Z,16Z)/20:5(5Z,8Z,11Z,14Z,17Z)); TG(20:3(5Z,8Z,11Z)/22:4(7Z,10Z,13Z,16Z)/22:5(7Z,10Z,13Z,16Z,19Z)); TG(20:3(5Z,8Z,11Z)/22:4(7Z,10Z,13Z,16Z)/22:6(4Z,7Z,10Z,13Z,16Z,19Z)); TG(20:3(5Z,8Z,11Z)/22:4(7Z,10Z,13Z,16Z)/O-18:0); TG(20:3(5Z,8Z,11Z)/22:5(4Z,7Z,10Z,13Z,16Z)/20:3(5Z,8Z,11Z)); TG(20:3(5Z,8Z,11Z)/22:5(4Z,7Z,10Z,13Z,16Z)/22:1(13Z)); TG(20:3(5Z,8Z,11Z)/22:5(4Z,7Z,10Z,13Z,16Z)/24:1(15Z)); TG(20:3(5Z,8Z,11Z)/22:5(4Z,7Z,10Z,13Z,16Z)/18:2(9Z,12Z)); TG(20:3(5Z,8Z,11Z)/22:5(4Z,7Z,10Z,13Z,16Z)/18:3(6Z,9Z,12Z)); TG(20:3(5Z,8Z,11Z)/22:5(4Z,7Z,10Z,13Z,16Z)/20:2n6); TG(20:3(5Z,8Z,11Z)/22:5(4Z,7Z,10Z,13Z,16Z)/20:3n6); TG(20:3(5Z,8Z,11Z)/22:5(4Z,7Z,10Z,13Z,16Z)/20:4(5Z,8Z,11Z,14Z)); TG(20:3(5Z,8Z,11Z)/22:5(4Z,7Z,10Z,13Z,16Z)/22:2(13Z,16Z)); TG(20:3(5Z,8Z,11Z)/22:5(4Z,7Z,10Z,13Z,16Z)/22:4(7Z,10Z,13Z,16Z)); TG(20:3(5Z,8Z,11Z)/22:5(4Z,7Z,10Z,13Z,16Z)/22:5(4Z,7Z,10Z,13Z,16Z)); TG(20:3(5Z,8Z,11Z)/22:5(4Z,7Z,10Z,13Z,16Z)/18:3(9Z,12Z,15Z)); TG(20:3(5Z,8Z,11Z)/22:5(4Z,7Z,10Z,13Z,16Z)/18:4(6Z,9Z,12Z,15Z)); TG(20:3(5Z,8Z,11Z)/22:5(4Z,7Z,10Z,13Z,16Z)/20:4(8Z,11Z,14Z,17Z)); TG(20:3(5Z,8Z,11Z)/22:5(4Z,7Z,10Z,13Z,16Z)/20:5(5Z,8Z,11Z,14Z,17Z)); TG(20:3(5Z,8Z,11Z)/22:5(4Z,7Z,10Z,13Z,16Z)/22:5(7Z,10Z,13Z,16Z,19Z)); TG(20:3(5Z,8Z,11Z)/22:5(4Z,7Z,10Z,13Z,16Z)/22:6(4Z,7Z,10Z,13Z,16Z,19Z)); TG(20:3(5Z,8Z,11Z)/22:5(4Z,7Z,10Z,13Z,16Z)/O-18:0); TG(20:3(5Z,8Z,11Z)/18:3(9Z,12Z,15Z)/20:3(5Z,8Z,11Z)); TG(20:3(5Z,8Z,11Z)/18:3(9Z,12Z,15Z)/22:1(13Z)); TG(20:3(5Z,8Z,11Z)/18:3(9Z,12Z,15Z)/24:1(15Z)); TG(20:3(5Z,8Z,11Z)/18:3(9Z,12Z,15Z)/18:2(9Z,12Z)); TG(20:3(5Z,8Z,11Z)/18:3(9Z,12Z,15Z)/18:3(6Z,9Z,12Z)); TG(20:3(5Z,8Z,11Z)/18:3(9Z,12Z,15Z)/20:2n6); TG(20:3(5Z,8Z,11Z)/18:3(9Z,12Z,15Z)/20:3n6); TG(20:3(5Z,8Z,11Z)/18:3(9Z,12Z,15Z)/20:4(5Z,8Z,11Z,14Z)); TG(20:3(5Z,8Z,11Z)/18:3(9Z,12Z,15Z)/22:2(13Z,16Z)); TG(20:3(5Z,8Z,11Z)/18:3(9Z,12Z,15Z)/22:4(7Z,10Z,13Z,16Z)); TG(20:3(5Z,8Z,11Z)/18:3(9Z,12Z,15Z)/22:5(4Z,7Z,10Z,13Z,16Z)); TG(20:3(5Z,8Z,11Z)/18:3(9Z,12Z,15Z)/18:3(9Z,12Z,15Z)); TG(20:3(5Z,8Z,11Z)/18:3(9Z,12Z,15Z)/18:4(6Z,9Z,12Z,15Z)); TG(20:3(5Z,8Z,11Z)/18:3(9Z,12Z,15Z)/20:4(8Z,11Z,14Z,17Z)); TG(20:3(5Z,8Z,11Z)/18:3(9Z,12Z,15Z)/20:5(5Z,8Z,11Z,14Z,17Z)); TG(20:3(5Z,8Z,11Z)/18:3(9Z,12Z,15Z)/22:5(7Z,10Z,13Z,16Z,19Z)); TG(20:3(5Z,8Z,11Z)/18:3(9Z,12Z,15Z)/22:6(4Z,7Z,10Z,13Z,16Z,19Z)); TG(20:3(5Z,8Z,11Z)/18:3(9Z,12Z,15Z)/O-18:0); TG(20:3(5Z,8Z,11Z)/18:4(6Z,9Z,12Z,15Z)/20:3(5Z,8Z,11Z)); TG(20:3(5Z,8Z,11Z)/18:4(6Z,9Z,12Z,15Z)/22:1(13Z)); TG(20:3(5Z,8Z,11Z)/18:4(6Z,9Z,12Z,15Z)/24:1(15Z)); TG(20:3(5Z,8Z,11Z)/18:4(6Z,9Z,12Z,15Z)/18:2(9Z,12Z)); TG(20:3(5Z,8Z,11Z)/18:4(6Z,9Z,12Z,15Z)/18:3(6Z,9Z,12Z))